iFF708 (Sophlechim/Modelagem-in-silico-de-plataformas-microbianas-em-escala-gen-mica): Reactions with no subsystem
Organism: Saccharomyces cerevisiae S288C
6 reactions.

- oxaloacetate_C4H4O5 => CO2_CO2 + malonate semialdehyde in the cytosol. Malonate semialdehyde formation, no gene assigned.
- malonate semialdehyde + NADPH_C21H30N7O17P3 => NADP(+)_C21H28N7O17P3 + hydroxypropionic acid_3HP in the cytosol. 3-HP Production, no gene assigned.
- hydroxypropionic acid_3HP [cytosol] <=> hydroxypropionic acid_3HP [extracellular space]. Transport of 3-HP, extracellular, no gene assigned.
- NADPH_C21H30N7O17P3 + malonyl-CoA_C24H38N7O19P3S => NADP(+)_C21H28N7O17P3 + malonate semialdehyde + coenzyme A_C21H36N7O16P3S in the cytosol. Malonyl_CoA reductase, no gene assigned.
- acetyl-P + coenzyme A_C21H36N7O16P3S <=> acetyl-CoA_C23H38N7O17P3S + phosphate_H3O4P in the cytosol. Phosphate acetyltransferase (PTA), no gene assigned.
- D-xylulose 5-phosphate_C5H11O8P + phosphate_H3O4P <=> acetyl-P + D-glyceraldehyde 3-phosphate_C3H7O6P in the cytosol. Phosphate acetylating (PK), no gene assigned.